One subsystem of Path2Models BMID000000140606, a genome-scale metabolic model of Actinobacillus pleuropneumoniae serotype 7 (strain AP76): 1 reaction and 3 genes.
The model assigns no subsystems; reactions are grouped by the KEGG pathway of their KEGG reaction, so a group may be only a fragment of its pathway. Arrows are two-way because the pipeline did not curate directions.

reaction | equation | compartment | EC | gene rule | PMID
(1S,2R)-1-C-(indol-3-yl)glycerol 3-phosphate D-glyceraldehyde-3-phosphate-lyase | indole + D-glyceraldehyde 3-phosphate <=> (1S,2R)-1-C-(indol-3-yl)glycerol 3-phosphate(2-) | intracellular | 4.1.2.8, 4.2.1.20 | APP7_0547 or MetaCyc_GJI0_559_MONOMER or MetaCyc_GJI0_560_MONOMER | -

Subsystem: Benzoxazinoid biosynthesis